Alanine, aspartate and glutamate metabolism in Rickettsia prowazekii str. Madrid E
Subsystem of 272947.5 (emmamglass/PATHGENN), a genome-scale metabolic model of Rickettsia prowazekii str. Madrid E. It holds 10 reactions and 8 genes.
The model file names no subsystems; reactions are grouped by the subsystem or pathway that their identifiers have in BiGG, VMH, KEGG or MetaCyc, so a group may be only a fragment of its pathway.
Identifiers like nev:NTE_00759 are KEGG genes, often of other species, which seem to stand in for this genome's matching genes.

1. L-Aspartate ammonia-lyase, EC 3.5.1.38, 4.3.1.1
   L-Aspartate <=> NH3 + Fumarate  (cytosol)
   Genes: nev:NTE_00759

2. 2-Oxosuccinamate amidohydrolase, EC 3.5.1.-, 3.5.1.3
   2-Oxosuccinamate + H2O <=> NH3 + Oxaloacetate  (cytosol)
   Genes: hgn:E6W36_08880

3. 2-oxoglutarate-glutamate aminotransferase, EC 2.6.1.1
   L-Aspartate + 2-Oxoglutarate <=> Oxaloacetate + L-Glutamate  (cytosol)
   Genes: rpr:RP091

4. L-Glutamate:NAD+ oxidoreductase (deaminating), EC 1.4.1.2, 1.4.1.3, 1.4.1.4
   H2O + NAD + L-Glutamate <=> NADH + NH3 + 2-Oxoglutarate + H+  (cytosol)
   Genes: rpr:RP758

5. GOGAT, EC 1.4.1.13
   NADP + 2 L-Glutamate <=> NADPH + 2-Oxoglutarate + L-Glutamine + H+  (cytosol)
   Genes: cex:CSE_04160 or mbf:BHV42_09040

6. Glutamate Dehydrogenase 2, EC 1.4.1.3, 1.4.1.4
   H2O + NADP + L-Glutamate <=> NADPH + NH3 + 2-Oxoglutarate + H+  (cytosol)
   Genes: cex:CSE_04160 or mbf:BHV42_09040

7. 2-Oxoglutaramate amidohydrolase, EC 3.5.1.-, 3.5.1.111, 3.5.1.3
   2-Oxoglutaramate + H2O <=> NH3 + 2-Oxoglutarate  (cytosol)
   Genes: hgn:E6W36_08880

8. GLUN, EC 3.5.1.2, 3.5.1.38, 6.3.5.4
   H2O + L-Glutamine => NH3 + L-Glutamate  (cytosol)
   Genes: haxi:HAALTHF_04080n

9. Glutamate-Ammonia Ligase, EC 6.3.1.2
   ATP + NH3 + L-Glutamate => ADP + Phosphate + L-Glutamine + H+  (cytosol)
   Genes: rpr:RP495

10. L-Aspartate:ammonia ligase (AMP-forming), EC 6.3.1.1, 6.3.5.4
   ATP + NH3 + L-Aspartate => PPi + AMP + 2 H+ + L-Asparagine  (cytosol)

Genes: rpr:RP091, rpr:RP758, cex:CSE_04160, mbf:BHV42_09040, rpr:RP495, nev:NTE_00759, haxi:HAALTHF_04080n, hgn:E6W36_08880